One subsystem of HS (PaulineGHG/aucomana), a genome-scale metabolic model of an organism or community that the file does not name: 3 reactions and 6 genes.

1. TDP-4-keto-6-deoxy-D-glucose transaminase
   2-oxoglutarate + dTDP-viosamine <=> L-glutamate + dTDP-4-dehydro-6-deoxy-α-D-glucopyranose  (cytosol)
   Genes: CP000802_1_4008

2. glucose-1-phosphate thymidylyltransferase
   dTTP + H+ + α-D-glucopyranose 1-phosphate => dTDP-α-D-glucose + diphosphate  (cytosol)
   Genes: (CP000802_1_2170) or (CP000802_1_0424) or (CP000802_1_4006) or (CP000802_1_4006 and CP000802_1_2170)

3. dTDP-glucose 4,6-dehydratase
   dTDP-α-D-glucose => H2O + dTDP-4-dehydro-6-deoxy-α-D-glucopyranose  (cytosol)
   Genes: (CP000802_1_2171) or (CP000802_1_4005)

Genes: CP000802_1_4008, CP000802_1_2171, CP000802_1_4005, CP000802_1_2170, CP000802_1_0424, CP000802_1_4006

Subsystem: dTDP-D-desosamine biosynthesis